One subsystem of AGORA2 Pseudomonas fluorescens Q2 87, a genome-scale metabolic model of Pseudomonas fluorescens Q2 87, version 2.01: 152 reactions and 35 genes (part 1 of 2).
Reactions are grouped by the subsystem they have in other AGORA2 strains.

1. 2-methylpropionyl-ACPmalonyl-[acyl-carrier-protein] C-acyltransferase (decarboxylating), EC 2.3.1.41
   2-methylpropionyl-ACP,isobutyryl-ACP + proton + Malonyl-[acyl-carrier protein] => 4-methyl-3-oxo-pentanoyl-ACP + acyl carrier protein + Carbon dioxide  (cytoplasm)
   Genes: (PFLQ2_RS08085 or PFLQ2_RS08450) and (PFLQ2_RS20065 or PFLQ2_RS13715)
   MetaNetX MNXR47568

2. 4-methyl-3-oxo-pentanoyl-ACPNADP+ oxidoreductase, EC 1.1.1.100
   4-methyl-3-oxo-pentanoyl-ACP + proton + Nicotinamide adenine dinucleotide phosphate - reduced <=> 4-methyl-3-hydroxy-pentanoyl-ACP + Nicotinamide adenine dinucleotide phosphate  (cytoplasm)
   Genes: PFLQ2_RS18480 or PFLQ2_RS01490 or PFLQ2_RS20075 or PFLQ2_RS11650 or PFLQ2_RS13805 or PFLQ2_RS21740 or PFLQ2_RS03280
   MetaNetX MNXR27684

3. 3-methylbutanoyl-ACPmalonyl-[acyl-carrier-protein] C-acyltransferase (decarboxylating), EC 2.3.1.41
   3-methylbutanoyl-ACP,isovaleryl-ACP + proton + Malonyl-[acyl-carrier protein] => 5-methyl-3-oxo-hexanoyl-ACP + acyl carrier protein + Carbon dioxide  (cytoplasm)
   Genes: (PFLQ2_RS08085 or PFLQ2_RS08450) and (PFLQ2_RS13715 or PFLQ2_RS20065)
   MetaNetX MNXR47561

4. 5-methyl-3-oxo-hexanoyl-ACPNADP+ oxidoreductase, EC 1.1.1.100
   5-methyl-3-oxo-hexanoyl-ACP + proton + Nicotinamide adenine dinucleotide phosphate - reduced <=> 5-methyl-3-hydroxy-hexanoyl-ACP + Nicotinamide adenine dinucleotide phosphate  (cytoplasm)
   Genes: PFLQ2_RS01490 or PFLQ2_RS20075 or PFLQ2_RS18480 or PFLQ2_RS03280 or PFLQ2_RS11650 or PFLQ2_RS21740 or PFLQ2_RS13805
   MetaNetX MNXR27659

5. 5-methyl-3-hydroxy-hexanoyl-ACP hydro-lyase, EC 4.2.1.59
   5-methyl-3-hydroxy-hexanoyl-ACP => 5-methyl-trans-hex-2-enoyl-ACP + Water  (cytoplasm)
   MetaNetX MNXR27660

6. 5mthex2eACP[c][e]:nad[c]P+ oxidoreductase (A-specific), EC 1.3.1.10
   5-methyl-trans-hex-2-enoyl-ACP + proton + Nicotinamide adenine dinucleotide phosphate - reduced => 5-methyl-hexanoyl-ACP + Nicotinamide adenine dinucleotide phosphate  (cytoplasm)
   Genes: PFLQ2_RS17825
   MetaNetX MNXR27661

7. 5-methyl-hexanoyl-ACPmalonyl-[acyl-carrier-protein] C-acyltransferase (decarboxylating), EC 2.3.1.41
   5-methyl-hexanoyl-ACP + proton + Malonyl-[acyl-carrier protein] => 7-methyl-3-oxo-octanoyl-ACP + acyl carrier protein + Carbon dioxide  (cytoplasm)
   Genes: (PFLQ2_RS20065 or PFLQ2_RS13715) and (PFLQ2_RS08450 or PFLQ2_RS08085)
   MetaNetX MNXR47562

8. 7-methyl-3-oxo-octanoyl-ACPNADP+ oxidoreductase, EC 1.1.1.100
   7-methyl-3-oxo-octanoyl-ACP + proton + Nicotinamide adenine dinucleotide phosphate - reduced <=> 7-methyl-3-hydroxy-octanoyl-ACP + Nicotinamide adenine dinucleotide phosphate  (cytoplasm)
   Genes: PFLQ2_RS01490 or PFLQ2_RS20075 or PFLQ2_RS18480 or PFLQ2_RS03280 or PFLQ2_RS11650 or PFLQ2_RS21740 or PFLQ2_RS13805
   MetaNetX MNXR27663

9. 7-methyl-3-hydroxy-octanoyl-ACP hydro-lyase, EC 4.2.1.59
   7-methyl-3-hydroxy-octanoyl-ACP => 7-methyl-trans-oct-2-enoyl-ACP + Water  (cytoplasm)
   MetaNetX MNXR27664

10. 7mtoct2eACP[c][e]:nad[c]P+ oxidoreductase (A-specific), EC 1.3.1.10
   7-methyl-trans-oct-2-enoyl-ACP + proton + Nicotinamide adenine dinucleotide phosphate - reduced => 7-methyl-octanoyl-ACP + Nicotinamide adenine dinucleotide phosphate  (cytoplasm)
   Genes: PFLQ2_RS17825
   MetaNetX MNXR27665

11. 7-methyl-octanoyl-ACPmalonyl-[acyl-carrier-protein] C-acyltransferase (decarboxylating), EC 2.3.1.41
   7-methyl-octanoyl-ACP + proton + Malonyl-[acyl-carrier protein] => 9-methyl-3-oxo-decanoyl-ACP + acyl carrier protein + Carbon dioxide  (cytoplasm)
   Genes: (PFLQ2_RS08085 or PFLQ2_RS08450) and (PFLQ2_RS13715 or PFLQ2_RS20065)
   MetaNetX MNXR47563

12. 9-methyl-3-oxo-decanoyl-ACPNADP+ oxidoreductase, EC 1.1.1.100
   9-methyl-3-oxo-decanoyl-ACP + proton + Nicotinamide adenine dinucleotide phosphate - reduced <=> 9-methyl-3-hydroxy-decanoyl-ACP + Nicotinamide adenine dinucleotide phosphate  (cytoplasm)
   Genes: PFLQ2_RS03280 or PFLQ2_RS11650 or PFLQ2_RS13805 or PFLQ2_RS21740 or PFLQ2_RS01490 or PFLQ2_RS20075 or PFLQ2_RS18480
   MetaNetX MNXR27667

13. 9-methyl-3-hydroxy-decanoyl-ACP hydro-lyase, EC 4.2.1.59
   9-methyl-3-hydroxy-decanoyl-ACP => 9-methyl-trans-dec-2-enoyl-ACP + Water  (cytoplasm)
   MetaNetX MNXR27668

14. 9mtdec2eACP[c][e]:nad[c]P+ oxidoreductase (A-specific, EC 1.3.1.10
   9-methyl-trans-dec-2-enoyl-ACP + proton + Nicotinamide adenine dinucleotide phosphate - reduced => 9-methyl-decanoyl-ACP + Nicotinamide adenine dinucleotide phosphate  (cytoplasm)
   Genes: PFLQ2_RS17825
   MetaNetX MNXR27669

15. 9-methyl-decanoyl-ACPmalonyl-[acyl-carrier-protein] C-acyltransferase (decarboxylating), EC 2.3.1.41
   9-methyl-decanoyl-ACP + proton + Malonyl-[acyl-carrier protein] => 11-methyl-3-oxo-dodecanoyl-ACP + acyl carrier protein + Carbon dioxide  (cytoplasm)
   Genes: (PFLQ2_RS08450 or PFLQ2_RS08085) and (PFLQ2_RS20065 or PFLQ2_RS13715)
   MetaNetX MNXR47564

16. 11-methyl-3-oxo-dodecanoyl-ACPNADP+ oxidoreductase, EC 1.1.1.100
   11-methyl-3-oxo-dodecanoyl-ACP + proton + Nicotinamide adenine dinucleotide phosphate - reduced <=> 11-methyl-3-hydroxy-dodecanoyl-ACP + Nicotinamide adenine dinucleotide phosphate  (cytoplasm)
   Genes: PFLQ2_RS03280 or PFLQ2_RS13805 or PFLQ2_RS21740 or PFLQ2_RS11650 or PFLQ2_RS20075 or PFLQ2_RS01490 or PFLQ2_RS18480
   MetaNetX MNXR27671

17. 11-methyl-3-hydroxy-dodecanoyl-ACP hydro-lyase, EC 4.2.1.59
   11-methyl-3-hydroxy-dodecanoyl-ACP => 11-methyl-trans-dodec-2-enoyl-ACP + Water  (cytoplasm)
   MetaNetX MNXR27672

18. 11mtddec2eACP[c][e]:nad[c]P+ oxidoreductase (A-specific), EC 1.3.1.10
   11-methyl-trans-dodec-2-enoyl-ACP + proton + Nicotinamide adenine dinucleotide phosphate - reduced => 11-methyl-dodecanoyl-ACP + Nicotinamide adenine dinucleotide phosphate  (cytoplasm)
   Genes: PFLQ2_RS17825
   MetaNetX MNXR27673

19. 11-methyl-dodecanoyl-ACPmalonyl-[acyl-carrier-protein] C-acyltransferase (decarboxylating), EC 2.3.1.41
   11-methyl-dodecanoyl-ACP + proton + Malonyl-[acyl-carrier protein] => 13-methyl-3-oxo-tetra-decanoyl-ACP + acyl carrier protein + Carbon dioxide  (cytoplasm)
   Genes: (PFLQ2_RS08450 or PFLQ2_RS08085) and (PFLQ2_RS13715 or PFLQ2_RS20065)
   MetaNetX MNXR47565

20. 13-methyl-3-oxo-tetra-decanoyl-ACPNADP+ oxidoreductase, EC 1.1.1.100
   13-methyl-3-oxo-tetra-decanoyl-ACP + proton + Nicotinamide adenine dinucleotide phosphate - reduced <=> 13-methyl-3-hydroxy-tetra-decanoyl-ACP + Nicotinamide adenine dinucleotide phosphate  (cytoplasm)
   Genes: PFLQ2_RS13805 or PFLQ2_RS21740 or PFLQ2_RS11650 or PFLQ2_RS03280 or PFLQ2_RS18480 or PFLQ2_RS20075 or PFLQ2_RS01490
   MetaNetX MNXR27675

21. 13-methyl-3-hydroxy-tetra-decanoyl-ACP hydro-lyase, EC 4.2.1.59
   13-methyl-3-hydroxy-tetra-decanoyl-ACP => 13-methyl-trans-tetra-dec-2-enoyl-ACP + Water  (cytoplasm)
   MetaNetX MNXR27676

22. 13mtmrs2eACP[c][e]:nad[c]P+ oxidoreductase (A-specific), EC 1.3.1.10
   13-methyl-trans-tetra-dec-2-enoyl-ACP + proton + Nicotinamide adenine dinucleotide phosphate - reduced => 13-methyl-tetra-decanoyl-ACP + Nicotinamide adenine dinucleotide phosphate  (cytoplasm)
   Genes: PFLQ2_RS17825
   MetaNetX MNXR27677

23. 13-methyl-tetra-decanoyl-ACPmalonyl-[acyl-carrier-protein] C-acyltransferase (decarboxylating), EC 2.3.1.41
   13-methyl-tetra-decanoyl-ACP + proton + Malonyl-[acyl-carrier protein] => 15-methyl-3-oxo-hexa-decanoyl-ACP + acyl carrier protein + Carbon dioxide  (cytoplasm)
   Genes: (PFLQ2_RS20065 or PFLQ2_RS13715) and (PFLQ2_RS08450 or PFLQ2_RS08085)
   MetaNetX MNXR47566

24. 15-methyl-3-oxo-hexa-decanoyl-ACPNADP+ oxidoreductase, EC 1.1.1.100
   15-methyl-3-oxo-hexa-decanoyl-ACP + proton + Nicotinamide adenine dinucleotide phosphate - reduced <=> 15-methyl-3-hydroxy-hexa-decanoyl-ACP + Nicotinamide adenine dinucleotide phosphate  (cytoplasm)
   Genes: PFLQ2_RS13805 or PFLQ2_RS21740 or PFLQ2_RS11650 or PFLQ2_RS03280 or PFLQ2_RS18480 or PFLQ2_RS20075 or PFLQ2_RS01490
   MetaNetX MNXR27679

25. 15-methyl-3-hydroxy-hexa-decanoyl-ACP hydro-lyase, EC 4.2.1.59
   15-methyl-3-hydroxy-hexa-decanoyl-ACP => 15-methyl-trans-hexa-dec-2-enoyl-ACP + Water  (cytoplasm)
   MetaNetX MNXR27680

26. 15mtpalm2eACP[c][e]:nad[c]P+ oxidoreductase (A-specific), EC 1.3.1.10
   15-methyl-trans-hexa-dec-2-enoyl-ACP + proton + Nicotinamide adenine dinucleotide phosphate - reduced => 15-methyl-hexa-decanoyl-ACP + Nicotinamide adenine dinucleotide phosphate  (cytoplasm)
   Genes: PFLQ2_RS17825
   MetaNetX MNXR27681

27. 15-methyl-trans-hexa-dec-2-enoyl-ACPNAD+ oxidoreductase (A-specific), EC 1.3.1.9
   15-methyl-trans-hexa-dec-2-enoyl-ACP + proton + Nicotinamide adenine dinucleotide - reduced => 15-methyl-hexa-decanoyl-ACP + Nicotinamide adenine dinucleotide  (cytoplasm)
   Genes: PFLQ2_RS16940
   MetaNetX MNXR27718

28. 13-methyl-trans-tetra-dec-2-enoyl-ACPNAD+ oxidoreductase (A-specific), EC 1.3.1.9
   13-methyl-trans-tetra-dec-2-enoyl-ACP + proton + Nicotinamide adenine dinucleotide - reduced => 13-methyl-tetra-decanoyl-ACP + Nicotinamide adenine dinucleotide  (cytoplasm)
   Genes: PFLQ2_RS16940
   MetaNetX MNXR27717

29. 11-methyl-trans-dodec-2-enoyl-ACPNAD+ oxidoreductase (A-specific), EC 1.3.1.9
   11-methyl-trans-dodec-2-enoyl-ACP + proton + Nicotinamide adenine dinucleotide - reduced => 11-methyl-dodecanoyl-ACP + Nicotinamide adenine dinucleotide  (cytoplasm)
   Genes: PFLQ2_RS16940
   MetaNetX MNXR27716

30. 9-methyl-trans-dec-2-enoyl-ACPNAD+ oxidoreductase (A-specific), EC 1.3.1.9
   9-methyl-trans-dec-2-enoyl-ACP + proton + Nicotinamide adenine dinucleotide - reduced => 9-methyl-decanoyl-ACP + Nicotinamide adenine dinucleotide  (cytoplasm)
   Genes: PFLQ2_RS16940
   MetaNetX MNXR27715

31. 7-methyl-trans-oct-2-enoyl-ACPNAD+ oxidoreductase (A-specific), EC 1.3.1.9
   7-methyl-trans-oct-2-enoyl-ACP + proton + Nicotinamide adenine dinucleotide - reduced => 7-methyl-octanoyl-ACP + Nicotinamide adenine dinucleotide  (cytoplasm)
   Genes: PFLQ2_RS16940
   MetaNetX MNXR27714

32. 5-methyl-trans-hex-2-enoyl-ACPNAD+ oxidoreductase (A-specific), EC 1.3.1.9
   5-methyl-trans-hex-2-enoyl-ACP + proton + Nicotinamide adenine dinucleotide - reduced => 5-methyl-hexanoyl-ACP + Nicotinamide adenine dinucleotide  (cytoplasm)
   Genes: PFLQ2_RS16940
   MetaNetX MNXR27713

33. 4-methyl-3-oxo-hexanoyl-ACPmalonyl-[acyl-carrier-protein] C-acyltransferase (decarboxylating), EC 2.3.1.41
   2-methylbutanoyl-ACP,2-methylbutyryl-ACP + proton + Malonyl-[acyl-carrier protein] => 4-methyl-3-oxo-hexanoyl-ACP + acyl carrier protein + Carbon dioxide  (cytoplasm)
   Genes: (PFLQ2_RS08085 or PFLQ2_RS08450) and (PFLQ2_RS20065 or PFLQ2_RS13715)
   MetaNetX MNXR47554

34. 4-methyl-3-oxo-hexanoyl-ACPNADP+ oxidoreductase, EC 1.1.1.100
   4-methyl-3-oxo-hexanoyl-ACP + proton + Nicotinamide adenine dinucleotide phosphate - reduced <=> 4-methyl-3-hydroxy-hexanoyl-ACP + Nicotinamide adenine dinucleotide phosphate  (cytoplasm)
   Genes: PFLQ2_RS18480 or PFLQ2_RS20075 or PFLQ2_RS01490 or PFLQ2_RS13805 or PFLQ2_RS21740 or PFLQ2_RS11650 or PFLQ2_RS03280
   MetaNetX MNXR27634

35. 4-methyl-3-hydroxy-hexanoyl-ACP hydro-lyase, EC 4.2.1.59
   4-methyl-3-hydroxy-hexanoyl-ACP => 4-methyl-trans-hex-2-enoyl-ACP + Water  (cytoplasm)
   MetaNetX MNXR27635

36. 4mthex2eACP[c][e]:nad[c]P+ oxidoreductase (A-specific), EC 1.3.1.10
   4-methyl-trans-hex-2-enoyl-ACP + proton + Nicotinamide adenine dinucleotide phosphate - reduced => 4-methyl-hexanoyl-ACP + Nicotinamide adenine dinucleotide phosphate  (cytoplasm)
   Genes: PFLQ2_RS17825
   MetaNetX MNXR27636

37. 4-methyl-hexanoyl-ACPmalonyl-[acyl-carrier-protein] C-acyltransferase (decarboxylating), EC 2.3.1.41
   4-methyl-hexanoyl-ACP + proton + Malonyl-[acyl-carrier protein] => 6-methyl-3-oxo-octanoyl-ACP + acyl carrier protein + Carbon dioxide  (cytoplasm)
   Genes: (PFLQ2_RS08450 or PFLQ2_RS08085) and (PFLQ2_RS20065 or PFLQ2_RS13715)
   MetaNetX MNXR47555

38. 6-methyl-3-oxo-octanoyl-ACPNADP+ oxidoreductase, EC 1.1.1.100
   6-methyl-3-oxo-octanoyl-ACP + proton + Nicotinamide adenine dinucleotide phosphate - reduced <=> 6-methyl-3-hydroxy-octanoyl-ACP + Nicotinamide adenine dinucleotide phosphate  (cytoplasm)
   Genes: PFLQ2_RS20075 or PFLQ2_RS01490 or PFLQ2_RS18480 or PFLQ2_RS03280 or PFLQ2_RS21740 or PFLQ2_RS13805 or PFLQ2_RS11650
   MetaNetX MNXR27638

39. 6-methyl-3-hydroxy-octanoyl-ACP hydro-lyase, EC 4.2.1.59
   6-methyl-3-hydroxy-octanoyl-ACP => 6-methyl-trans-oct-2-enoyl-ACP + Water  (cytoplasm)
   MetaNetX MNXR27639

40. 6mtoct2eACP[c][e]:nad[c]P+ oxidoreductase (A-specific), EC 1.3.1.10
   6-methyl-trans-oct-2-enoyl-ACP + proton + Nicotinamide adenine dinucleotide phosphate - reduced => 6-methyl-octanoyl-ACP + Nicotinamide adenine dinucleotide phosphate  (cytoplasm)
   Genes: PFLQ2_RS17825
   MetaNetX MNXR27640

41. 6-methyl-octanoyl-ACPmalonyl-[acyl-carrier-protein] C-acyltransferase (decarboxylating), EC 2.3.1.41
   6-methyl-octanoyl-ACP + proton + Malonyl-[acyl-carrier protein] => 8-methyl-3-oxo-decanoyl-ACP + acyl carrier protein + Carbon dioxide  (cytoplasm)
   Genes: (PFLQ2_RS20065 or PFLQ2_RS13715) and (PFLQ2_RS08450 or PFLQ2_RS08085)
   MetaNetX MNXR47556

42. 8-methyl-3-oxo-decanoyl-ACPNADP+ oxidoreductase, EC 1.1.1.100
   8-methyl-3-oxo-decanoyl-ACP + proton + Nicotinamide adenine dinucleotide phosphate - reduced <=> 8-methyl-3-hydroxy-decanoyl-ACP + Nicotinamide adenine dinucleotide phosphate  (cytoplasm)
   Genes: PFLQ2_RS01490 or PFLQ2_RS20075 or PFLQ2_RS18480 or PFLQ2_RS03280 or PFLQ2_RS11650 or PFLQ2_RS13805 or PFLQ2_RS21740
   MetaNetX MNXR27642

43. 8-methyl-3-hydroxy-decanoyl-ACP hydro-lyase, EC 4.2.1.59
   8-methyl-3-hydroxy-decanoyl-ACP => 8-methyl-trans-dec-2-enoyl-ACP + Water  (cytoplasm)
   MetaNetX MNXR27643

44. 8mtdec2eACP[c][e]:nad[c]P+ oxidoreductase (A-specific), EC 1.3.1.10
   8-methyl-trans-dec-2-enoyl-ACP + proton + Nicotinamide adenine dinucleotide phosphate - reduced => 8-methyl-decanoyl-ACP + Nicotinamide adenine dinucleotide phosphate  (cytoplasm)
   Genes: PFLQ2_RS17825
   MetaNetX MNXR27644

45. 8-methyl-decanoyl-ACPmalonyl-[acyl-carrier-protein] C-acyltransferase (decarboxylating), EC 2.3.1.41
   8-methyl-decanoyl-ACP + proton + Malonyl-[acyl-carrier protein] => 10-methyl-3-oxo-dodecanoyl-ACP + acyl carrier protein + Carbon dioxide  (cytoplasm)
   Genes: (PFLQ2_RS08085 or PFLQ2_RS08450) and (PFLQ2_RS13715 or PFLQ2_RS20065)
   MetaNetX MNXR47557

46. 10-methyl-3-oxo-dodecanoyl-ACPNADP+ oxidoreductase, EC 1.1.1.100
   10-methyl-3-oxo-dodecanoyl-ACP + proton + Nicotinamide adenine dinucleotide phosphate - reduced <=> 10-methyl-3-hydroxy-dodecanoyl-ACP + Nicotinamide adenine dinucleotide phosphate  (cytoplasm)
   Genes: PFLQ2_RS18480 or PFLQ2_RS20075 or PFLQ2_RS01490 or PFLQ2_RS13805 or PFLQ2_RS21740 or PFLQ2_RS11650 or PFLQ2_RS03280
   MetaNetX MNXR27646

47. 10-methyl-3-hydroxy-dodecanoyl-ACP hydro-lyase, EC 4.2.1.59
   10-methyl-3-hydroxy-dodecanoyl-ACP => 10-methyl-trans-dodec-2-enoyl-ACP + Water  (cytoplasm)
   MetaNetX MNXR27647

48. 10mtddec2eACP[c][e]:nad[c]P+ oxidoreductase (A-specific), EC 1.3.1.10
   10-methyl-trans-dodec-2-enoyl-ACP + proton + Nicotinamide adenine dinucleotide phosphate - reduced => 10-methyl-dodecanoyl-ACP + Nicotinamide adenine dinucleotide phosphate  (cytoplasm)
   Genes: PFLQ2_RS17825
   MetaNetX MNXR27648

49. 10-methyl-dodecanoyl-ACPmalonyl-[acyl-carrier-protein] C-acyltransferase (decarboxylating), EC 2.3.1.41
   10-methyl-dodecanoyl-ACP + proton + Malonyl-[acyl-carrier protein] => 12-methyl-3-oxo-tetra-decanoyl-ACP + acyl carrier protein + Carbon dioxide  (cytoplasm)
   Genes: (PFLQ2_RS08085 or PFLQ2_RS08450) and (PFLQ2_RS20065 or PFLQ2_RS13715)
   MetaNetX MNXR47558

50. 12-methyl-3-oxo-tetra-decanoyl-ACPNADP+ oxidoreductase, EC 1.1.1.100
   12-methyl-3-oxo-tetra-decanoyl-ACP + proton + Nicotinamide adenine dinucleotide phosphate - reduced <=> 12-methyl-3-hydroxy-tetra-decanoyl-ACP + Nicotinamide adenine dinucleotide phosphate  (cytoplasm)
   Genes: PFLQ2_RS01490 or PFLQ2_RS20075 or PFLQ2_RS18480 or PFLQ2_RS03280 or PFLQ2_RS11650 or PFLQ2_RS13805 or PFLQ2_RS21740
   MetaNetX MNXR27650

51. 12-methyl-3-hydroxy-tetra-decanoyl-ACP hydro-lyase, EC 4.2.1.59
   12-methyl-3-hydroxy-tetra-decanoyl-ACP => 12-methyl-trans-tetra-dec-2-enoyl-ACP + Water  (cytoplasm)
   MetaNetX MNXR27651

52. 12mtmrs2eACP[c][e]:nad[c]P+ oxidoreductase (A-specific), EC 1.3.1.10
   12-methyl-trans-tetra-dec-2-enoyl-ACP + proton + Nicotinamide adenine dinucleotide phosphate - reduced => 12-methyl-tetra-decanoyl-ACP + Nicotinamide adenine dinucleotide phosphate  (cytoplasm)
   Genes: PFLQ2_RS17825
   MetaNetX MNXR27652

53. 12-methyl-tetra-decanoyl-ACPmalonyl-[acyl-carrier-protein] C-acyltransferase (decarboxylating), EC 2.3.1.41
   12-methyl-tetra-decanoyl-ACP + proton + Malonyl-[acyl-carrier protein] => 14-methyl-3-oxo-hexa-decanoyl-ACP + acyl carrier protein + Carbon dioxide  (cytoplasm)
   Genes: (PFLQ2_RS08085 or PFLQ2_RS08450) and (PFLQ2_RS13715 or PFLQ2_RS20065)
   MetaNetX MNXR47559

54. 14-methyl-3-oxo-hexa-decanoyl-ACPNADP+ oxidoreductase, EC 1.1.1.100
   14-methyl-3-oxo-hexa-decanoyl-ACP + proton + Nicotinamide adenine dinucleotide phosphate - reduced <=> 14-methyl-3-hydroxy-hexa-decanoyl-ACP + Nicotinamide adenine dinucleotide phosphate  (cytoplasm)
   Genes: PFLQ2_RS20075 or PFLQ2_RS01490 or PFLQ2_RS18480 or PFLQ2_RS03280 or PFLQ2_RS13805 or PFLQ2_RS21740 or PFLQ2_RS11650
   MetaNetX MNXR27654

55. 14-methyl-3-hydroxy-hexa-decanoyl-ACP hydro-lyase, EC 4.2.1.59
   14-methyl-3-hydroxy-hexa-decanoyl-ACP => 14-methyl-trans-hexa-dec-2-enoyl-ACP + Water  (cytoplasm)
   MetaNetX MNXR27655

56. 14mtpalm2eACP[c][e]:nad[c]P+ oxidoreductase (A-specific), EC 1.3.1.10
   14-methyl-trans-hexa-dec-2-enoyl-ACP + proton + Nicotinamide adenine dinucleotide phosphate - reduced => 14-methyl-hexa-decanoyl-ACP + Nicotinamide adenine dinucleotide phosphate  (cytoplasm)
   Genes: PFLQ2_RS17825
   MetaNetX MNXR27656

57. 14-methyl-trans-hexa-dec-2-enoyl-ACPNAD+ oxidoreductase (A-specific), EC 1.3.1.9
   14-methyl-trans-hexa-dec-2-enoyl-ACP + proton + Nicotinamide adenine dinucleotide - reduced => 14-methyl-hexa-decanoyl-ACP + Nicotinamide adenine dinucleotide  (cytoplasm)
   Genes: PFLQ2_RS16940
   MetaNetX MNXR27712

58. 12-methyl-trans-tetra-dec-2-enoyl-ACPNAD+ oxidoreductase (A-specific), EC 1.3.1.9
   12-methyl-trans-tetra-dec-2-enoyl-ACP + proton + Nicotinamide adenine dinucleotide - reduced => 12-methyl-tetra-decanoyl-ACP + Nicotinamide adenine dinucleotide  (cytoplasm)
   Genes: PFLQ2_RS16940
   MetaNetX MNXR27711

59. 10-methyl-trans-dodec-2-enoyl-ACPNAD+ oxidoreductase (A-specific), EC 1.3.1.9
   10-methyl-trans-dodec-2-enoyl-ACP + proton + Nicotinamide adenine dinucleotide - reduced => 10-methyl-dodecanoyl-ACP + Nicotinamide adenine dinucleotide  (cytoplasm)
   Genes: PFLQ2_RS16940
   MetaNetX MNXR27710

60. 8-methyl-trans-dec-2-enoyl-ACPNAD+ oxidoreductase (A-specific), EC 1.3.1.9
   8-methyl-trans-dec-2-enoyl-ACP + proton + Nicotinamide adenine dinucleotide - reduced => 8-methyl-decanoyl-ACP + Nicotinamide adenine dinucleotide  (cytoplasm)
   Genes: PFLQ2_RS16940
   MetaNetX MNXR27709

61. 6-methyl-trans-oct-2-enoyl-ACPNAD+ oxidoreductase (A-specific), EC 1.3.1.9
   6-methyl-trans-oct-2-enoyl-ACP + proton + Nicotinamide adenine dinucleotide - reduced => 6-methyl-octanoyl-ACP + Nicotinamide adenine dinucleotide  (cytoplasm)
   Genes: PFLQ2_RS16940
   MetaNetX MNXR27708

62. 4-methyl-trans-hex-2-enoyl-ACPNAD+ oxidoreductase (A-specific), EC 1.3.1.9
   4-methyl-trans-hex-2-enoyl-ACP + proton + Nicotinamide adenine dinucleotide - reduced => 4-methyl-hexanoyl-ACP + Nicotinamide adenine dinucleotide  (cytoplasm)
   Genes: PFLQ2_RS16940
   MetaNetX MNXR27707

63. 10mtundec2eACP[c][e]:nad[c]P+ oxidoreductase (A-specific), EC 1.3.1.10
   10-methyl-trans-undec-2-enoyl-ACP + proton + Nicotinamide adenine dinucleotide phosphate - reduced => 10-methyl-undecanoyl-ACP + Nicotinamide adenine dinucleotide phosphate  (cytoplasm)
   Genes: PFLQ2_RS17825
   MetaNetX MNXR27698

64. 10-methyl-undecanoyl-ACPmalonyl-[acyl-carrier-protein] C-acyltransferase (decarboxylating), EC 2.3.1.41
   10-methyl-undecanoyl-ACP + proton + Malonyl-[acyl-carrier protein] => 12-methyl-3-oxo-tridecanoyl-ACP + acyl carrier protein + Carbon dioxide  (cytoplasm)
   Genes: (PFLQ2_RS20065 or PFLQ2_RS13715) and (PFLQ2_RS08085 or PFLQ2_RS08450)
   MetaNetX MNXR47572

65. 12-methyl-3-oxo-tridecanoyl-ACPNADP+ oxidoreductase, EC 1.1.1.100
   12-methyl-3-oxo-tridecanoyl-ACP + proton + Nicotinamide adenine dinucleotide phosphate - reduced <=> 12-methyl-3-hydroxy-tridecanoyl-ACP + Nicotinamide adenine dinucleotide phosphate  (cytoplasm)
   Genes: PFLQ2_RS01490 or PFLQ2_RS20075 or PFLQ2_RS18480 or PFLQ2_RS03280 or PFLQ2_RS11650 or PFLQ2_RS21740 or PFLQ2_RS13805
   MetaNetX MNXR27700

66. 10-methyl-trans-undec-2-enoyl-ACPNAD+ oxidoreductase (A-specific), EC 1.3.1.9
   10-methyl-trans-undec-2-enoyl-ACP + proton + Nicotinamide adenine dinucleotide - reduced => 10-methyl-undecanoyl-ACP + Nicotinamide adenine dinucleotide  (cytoplasm)
   Genes: PFLQ2_RS16940
   MetaNetX MNXR27722

67. 12mttritec2eACP[c][e]:nad[c]P+ oxidoreductase (A-specific), EC 1.3.1.10
   12-methyl-trans-tridec-2-enoyl-ACP + proton + Nicotinamide adenine dinucleotide phosphate - reduced => 12-methyl-tridecanoyl-ACP + Nicotinamide adenine dinucleotide phosphate  (cytoplasm)
   Genes: PFLQ2_RS17825
   MetaNetX MNXR27702

68. 12-methyl-tridecanoyl-ACPmalonyl-[acyl-carrier-protein] C-acyltransferase (decarboxylating), EC 2.3.1.41
   12-methyl-tridecanoyl-ACP + proton + Malonyl-[acyl-carrier protein] => 14-methyl-3-oxo-pentadecanoyl-ACP + acyl carrier protein + Carbon dioxide  (cytoplasm)
   Genes: (PFLQ2_RS08085 or PFLQ2_RS08450) and (PFLQ2_RS20065 or PFLQ2_RS13715)
   MetaNetX MNXR47573

69. 14-methyl-3-oxo-pentadecanoyl-ACPNADP+ oxidoreductase, EC 1.1.1.100
   14-methyl-3-oxo-pentadecanoyl-ACP + proton + Nicotinamide adenine dinucleotide phosphate - reduced <=> 14-methyl-3-hydroxy-pentadecanoyl-ACP + Nicotinamide adenine dinucleotide phosphate  (cytoplasm)
   Genes: PFLQ2_RS20075 or PFLQ2_RS01490 or PFLQ2_RS18480 or PFLQ2_RS03280 or PFLQ2_RS21740 or PFLQ2_RS13805 or PFLQ2_RS11650
   MetaNetX MNXR27704

70. 12-methyl-trans-tridec-2-enoyl-ACPNAD+ oxidoreductase (A-specific), EC 1.3.1.9
   12-methyl-trans-tridec-2-enoyl-ACP + proton + Nicotinamide adenine dinucleotide - reduced => 12-methyl-tridecanoyl-ACP + Nicotinamide adenine dinucleotide  (cytoplasm)
   Genes: PFLQ2_RS16940
   MetaNetX MNXR27723

71. 14mtpentdec2eACP[c][e]:nad[c]P+ oxidoreductase (A-specific), EC 1.3.1.10
   14-methyl-trans-pentadec-2-enoyl-ACP + proton + Nicotinamide adenine dinucleotide phosphate - reduced => 14-methyl-pentadecanoyl-ACP + Nicotinamide adenine dinucleotide phosphate  (cytoplasm)
   Genes: PFLQ2_RS17825
   MetaNetX MNXR27706

72. 14-methyl-trans-pentadec-2-enoyl-ACPNAD+ oxidoreductase (A-specific), EC 1.3.1.9
   14-methyl-trans-pentadec-2-enoyl-ACP + proton + Nicotinamide adenine dinucleotide - reduced => 14-methyl-pentadecanoyl-ACP + Nicotinamide adenine dinucleotide  (cytoplasm)
   Genes: PFLQ2_RS16940
   MetaNetX MNXR27724

73. 4mtpent2eACP[c][e]:nad[c]P+ oxidoreductase (A-specific), EC 1.3.1.10
   4-methyl-trans-pent-2-enoyl-ACP + proton + Nicotinamide adenine dinucleotide phosphate - reduced => 4-methyl-pentanoyl-ACP + Nicotinamide adenine dinucleotide phosphate  (cytoplasm)
   Genes: PFLQ2_RS17825
   MetaNetX MNXR27686

74. 4-methyl-pentanoyl-ACPmalonyl-[acyl-carrier-protein] C-acyltransferase (decarboxylating), EC 2.3.1.41
   4-methyl-pentanoyl-ACP + proton + Malonyl-[acyl-carrier protein] => 6-methyl-3-oxo-heptanoyl-ACP + acyl carrier protein + Carbon dioxide  (cytoplasm)
   Genes: (PFLQ2_RS13715 or PFLQ2_RS20065) and (PFLQ2_RS08450 or PFLQ2_RS08085)
   MetaNetX MNXR47569

75. 6-methyl-3-oxo-heptanoyl-ACPNADP+ oxidoreductase, EC 1.1.1.100
   6-methyl-3-oxo-heptanoyl-ACP + proton + Nicotinamide adenine dinucleotide phosphate - reduced <=> 6-methyl-3-hydroxy-heptanoyl-ACP + Nicotinamide adenine dinucleotide phosphate  (cytoplasm)
   Genes: PFLQ2_RS03280 or PFLQ2_RS13805 or PFLQ2_RS21740 or PFLQ2_RS11650 or PFLQ2_RS20075 or PFLQ2_RS01490 or PFLQ2_RS18480
   MetaNetX MNXR27688

76. 4-methyl-trans-pent-2-enoyl-ACPNAD+ oxidoreductase (A-specific), EC 1.3.1.9
   4-methyl-trans-pent-2-enoyl-ACP + proton + Nicotinamide adenine dinucleotide - reduced => 4-methyl-pentanoyl-ACP + Nicotinamide adenine dinucleotide  (cytoplasm)
   Genes: PFLQ2_RS16940
   MetaNetX MNXR27719

77. 6mthept2eACP[c][e]:nad[c]P+ oxidoreductase (A-specific), EC 1.3.1.10
   6-methyl-trans-hept-2-enoyl-ACP + proton + Nicotinamide adenine dinucleotide phosphate - reduced => 6-methyl-heptanoyl-ACP + Nicotinamide adenine dinucleotide phosphate  (cytoplasm)
   Genes: PFLQ2_RS17825
   MetaNetX MNXR27690

78. 6-methyl-heptanoyl-ACPmalonyl-[acyl-carrier-protein] C-acyltransferase (decarboxylating), EC 2.3.1.41
   6-methyl-heptanoyl-ACP + proton + Malonyl-[acyl-carrier protein] => 8-methyl-3-oxo-nonanoyl-ACP + acyl carrier protein + Carbon dioxide  (cytoplasm)
   Genes: (PFLQ2_RS08450 or PFLQ2_RS08085) and (PFLQ2_RS13715 or PFLQ2_RS20065)
   MetaNetX MNXR47570

Subsystem: Fatty acid synthesis